Microbial metabolism in diverse environments - Psychrobacter arcticus (part 2 of 2)
KEGG pathway par01120
Organism: Psychrobacter arcticus (Prokaryotes > Bacteria > other Gammaproteobacteria > Psychrobacter)
Genes are placed on KEGG's reference pathway by orthology. The organism may not use every step.

[Further reactions]
  Sulfite <=> Hydrogen sulfide. Hydrogen sulfide + 3 NADP+ + 3 H2O <=> Sulfite + 3 NADPH + 3 H+ (R00858, EC 1.8.1.2). Catalysed by sulfite reductase (NADPH) hemoprotein beta-component: cysI (Psyc_1068).
  Thiosulfate <=> Tetrathionate. 2 Thiosulfate + 2 Ferricytochrome c <=> Tetrathionate + 2 Ferrocytochrome c (R00029, EC 1.8.2.2). Catalysed by thiosulfate dehydrogenase: Psyc_1441, Psyc_1943.
  Acetaldehyde <=> Acetate. Acetaldehyde + NAD+ + H2O <=> Acetate + NADH + H+ (R00710, EC 1.2.1.3). Catalysed by aldehyde dehydrogenase (NAD+): Psyc_1350; alcohol / (R,R)-butanediol / aldehyde dehydrogenase: adh (Psyc_2008).
  Acetaldehyde <=> Acetate. Acetaldehyde + NADP+ + H2O <=> Acetate + NADPH + H+ (R00711, EC 1.2.1.-). Catalysed by aldehyde dehydrogenase: Psyc_1612.
  Glycolate <=> Glyoxylate. Glycolate + Oxygen <=> Glyoxylate + Hydrogen peroxide (R00475, EC 1.1.3.15). Catalysed by glycolate dehydrogenase FAD-linked subunit: glcD (Psyc_1650); glycolate dehydrogenase FAD-binding subunit: glcE (Psyc_1651); glycolate dehydrogenase iron-sulfur subunit: glcF (Psyc_1652).
  Glycolate <=> Glyoxylate. Glycolate + Acceptor <=> Glyoxylate + Reduced acceptor (R00476, EC 1.1.99.14). Catalysed by glycolate dehydrogenase FAD-linked subunit: glcD; glycolate dehydrogenase FAD-binding subunit: glcE; glycolate dehydrogenase iron-sulfur subunit: glcF.
  Glycolate <=> Glyoxylate. Glycolate + NAD+ <=> Glyoxylate + NADH + H+ (R00717, EC 1.1.1.29). Catalysed by glycerate dehydrogenase: Psyc_1987.
  Succinate <=> Succinyl-CoA. Succinyl-CoA + Acetate <=> Acetyl-CoA + Succinate (R10343, EC 2.8.3.18). Catalysed by succinyl-CoA:acetate CoA-transferase: Psyc_1175.
  (S)-Malate <=> Glyoxylate. (S)-Malate + CoA <=> Acetyl-CoA + H2O + Glyoxylate (R00472, EC 2.3.3.9). Catalysed by malate synthase: Psyc_1643.
  Pyruvate <=> Acetyl-CoA. Pyruvate + CoA + NAD+ <=> Acetyl-CoA + CO2 + NADH + H+ (R00209, EC 1.2.1.104). Catalysed by pyruvate dehydrogenase E1 component: aceE-2 (Psyc_1328); dihydrolipoyl dehydrogenase: lpdG (Psyc_0104), Psyc_0768; pyruvate dehydrogenase E2 component (dihydrolipoyllysine-residue acetyltransferase): aceF (Psyc_1327).
  Succinate semialdehyde <=> Succinate. Succinate semialdehyde + NAD+ + H2O <=> Succinate + NADH + H+ (R00713, EC 1.2.1.16). Catalysed by succinate-semialdehyde dehydrogenase / glutarate-semialdehyde dehydrogenase: Psyc_0808.
  Succinate semialdehyde <=> Succinate. Succinate semialdehyde + NADP+ + H2O <=> Succinate + NADPH + H+ (R00714, EC 1.2.1.16, 1.2.1.79). Catalysed by succinate-semialdehyde dehydrogenase / glutarate-semialdehyde dehydrogenase: Psyc_0808.
  (S)-3-Hydroxybutanoyl-CoA <=> Acetoacetyl-CoA. (S)-3-Hydroxybutanoyl-CoA + NADP+ <=> Acetoacetyl-CoA + NADPH + H+ (R01976, EC 1.1.1.157). Catalysed by 3-hydroxybutyryl-CoA dehydrogenase: paaH.
  Oxaloacetate + Glycine <=> Glyoxylate + L-Aspartate. Glycine + Oxaloacetate <=> Glyoxylate + L-Aspartate (R00373, EC 2.6.1.35). Catalysed by glycine---oxaloacetate transaminase: sgaA (Psyc_1388).
  Adipyl-CoA <=> 5-Carboxy-2-pentenoyl-CoA. Adipyl-CoA + FAD <=> 5-Carboxy-2-pentenoyl-CoA + FADH2 (R06943, EC 1.3.99.-). Catalysed by acyl-CoA dehydrogenase: Psyc_1172.
  L-Glutamate <=> L-Glutamine. 2 L-Glutamate + NADP+ <=> L-Glutamine + 2-Oxoglutarate + NADPH + H+ (R00114, EC 1.4.1.13). Catalysed by glutamate synthase (NADPH) large chain: gltB; glutamate synthase (NADPH) small chain: gltD.
  L-Glutamate <=> 2-Oxoglutarate. L-Glutamate + NAD+ + H2O <=> 2-Oxoglutarate + Ammonia + NADH + H+ (R00243, EC 1.4.1.2). Catalysed by glutamate dehydrogenase: gdhA2 (Psyc_1062).
  2-Oxoglutarate <=> Succinyl-CoA. 2-Oxoglutarate + CoA + NAD+ <=> Succinyl-CoA + CO2 + NADH + H+ (R08549, EC 1.2.1.105). Catalysed by 2-oxoglutarate dehydrogenase E1 component: sucA (Psyc_0102); dihydrolipoyl dehydrogenase: lpdG, Psyc_0768; 2-oxoglutarate dehydrogenase E2 component (dihydrolipoamide succinyltransferase): sucB (Psyc_0103).
  4-Aminobutanoate <=> Succinate semialdehyde. 4-Aminobutanoate + 2-Oxoglutarate <=> Succinate semialdehyde + L-Glutamate (R01648, EC 2.6.1.19). Catalysed by 4-aminobutyrate aminotransferase / (S)-3-amino-2-methylpropionate transaminase / 5-aminovalerate transaminase: gabT.
  L-Glutamate <=> L-Glutamyl-tRNA(Glu). tRNA(Glu) + L-Glutamate + ATP <=> L-Glutamyl-tRNA(Glu) + Diphosphate + AMP (R05578, EC 6.1.1.17). Catalysed by glutamyl-tRNA synthetase: gltX (Psyc_2057).
  L-Glutamyl-tRNA(Glu) <=> (S)-4-Amino-5-oxopentanoate. L-Glutamyl-tRNA(Glu) + NADPH + H+ <=> (S)-4-Amino-5-oxopentanoate + tRNA(Glu) + NADP+ (R04109, EC 1.2.1.70). Catalysed by glutamyl-tRNA reductase: hemA (Psyc_0176).
  (S)-4-Amino-5-oxopentanoate <=> 5-Aminolevulinate. 5-Aminolevulinate <=> (S)-4-Amino-5-oxopentanoate (R02272, EC 5.4.3.8). Catalysed by glutamate-1-semialdehyde 2,1-aminomutase: hemL (Psyc_0161).
  5-Aminolevulinate <=> Porphobilinogen. 2 5-Aminolevulinate <=> Porphobilinogen + 2 H2O (R00036, EC 4.2.1.24). Catalysed by porphobilinogen synthase: hemB (Psyc_1578).
  Porphobilinogen <=> Hydroxymethylbilane. 4 Porphobilinogen + H2O <=> Hydroxymethylbilane + 4 Ammonia (R00084, EC 2.5.1.61). Catalysed by hydroxymethylbilane synthase: hemC (Psyc_0089).
  Hydroxymethylbilane <=> Uroporphyrinogen III. Hydroxymethylbilane <=> Uroporphyrinogen III + H2O (R03165, EC 4.2.1.75). Catalysed by uroporphyrinogen-III synthase: hemD (Psyc_0090).
  Uroporphyrinogen III <=> Precorrin 2. 2 S-Adenosyl-L-methionine + Uroporphyrinogen III <=> 2 S-Adenosyl-L-homocysteine + Precorrin 2 (R03194, EC 2.1.1.107). Catalysed by uroporphyrin-III C-methyltransferase / precorrin-2 dehydrogenase / sirohydrochlorin ferrochelatase: cysG (Psyc_1065).
  Precorrin 2 <=> Sirohydrochlorin. Precorrin 2 + NAD+ <=> Sirohydrochlorin + NADH + H+ (R03947, EC 1.3.1.76). Catalysed by uroporphyrin-III C-methyltransferase / precorrin-2 dehydrogenase / sirohydrochlorin ferrochelatase: cysG.
  Isocitrate <=> Glyoxylate. Isocitrate <=> Succinate + Glyoxylate (R00479, EC 4.1.3.1). Catalysed by isocitrate/methylisocitrate lyase: aceA.
  3-Phospho-D-glycerate <=> 3-Phosphonooxypyruvate. 3-Phospho-D-glycerate + NAD+ <=> 3-Phosphonooxypyruvate + NADH + H+ (R01513, EC 1.1.1.95). Catalysed by D-3-phosphoglycerate dehydrogenase / 2-oxoglutarate reductase: serA (Psyc_0369).
  D-Ribose 5-phosphate <=> 5-Phospho-alpha-D-ribose 1-diphosphate. ATP + D-Ribose 5-phosphate <=> AMP + 5-Phospho-alpha-D-ribose 1-diphosphate (R01049, EC 2.7.6.1). Catalysed by ribose-phosphate pyrophosphokinase: prsA (Psyc_0172).
  L-Serine <=> O-Acetyl-L-serine. L-Serine + Acetyl-CoA <=> O-Acetyl-L-serine + CoA (R00586, EC 2.3.1.30). Catalysed by serine O-acetyltransferase: cysE (Psyc_1180).
  L-Serine <=> 5,10-Methylenetetrahydromethanopterin. L-Serine + 5,6,7,8-Tetrahydromethanopterin <=> 5,10-Methylenetetrahydromethanopterin + Glycine + H2O (R09099, EC 2.1.2.1). Catalysed by glycine hydroxymethyltransferase: glyA.
  2-Phospho-D-glycerate <=> 3-Phospho-D-glycerate (R01518, EC 5.4.2.12). Catalysed by 2,3-bisphosphoglycerate-independent phosphoglycerate mutase: pgm (Psyc_0701).
  alpha-D-Glucose 6-phosphate <=> beta-D-Fructose 6-phosphate (R02740, EC 5.3.1.9). Catalysed by glucose-6-phosphate isomerase: pgi.
  S-(Hydroxymethyl)glutathione <=> S-Formylglutathione. S-(Hydroxymethyl)glutathione + NAD+ <=> S-Formylglutathione + NADH + H+ (R06983, EC 1.1.1.284). Catalysed by S-(hydroxymethyl)glutathione dehydrogenase / alcohol dehydrogenase: adhC (Psyc_1671).
  S-Formylglutathione <=> Formate. S-Formylglutathione + H2O <=> Formate + Glutathione (R00527, EC 3.1.2.12). Catalysed by S-formylglutathione hydrolase: Psyc_1717.
  D-Gluconic acid <=> 2-Keto-D-gluconic acid. D-Gluconic acid + FAD <=> 2-Keto-D-gluconic acid + FADH2 (R01741, EC 1.1.99.3). Catalysed by gluconate 2-dehydrogenase (acceptor) , cytochrome c subunit: Psyc_1440.
  L-Aspartate 4-semialdehyde <=> (2S,4S)-4-Hydroxy-2,3,4,5-tetrahydrodipicolinate. L-Aspartate 4-semialdehyde + Pyruvate <=> (2S,4S)-4-Hydroxy-2,3,4,5-tetrahydrodipicolinate + H2O (R10147, EC 4.3.3.7). Catalysed by 4-hydroxy-tetrahydrodipicolinate synthase: dapA (Psyc_0148).
  3-Hydroxypimeloyl-CoA <=> 3-Oxopimeloyl-CoA. 3-Hydroxypimeloyl-CoA + NAD+ <=> 3-Oxopimeloyl-CoA + NADH + H+ (R05305, EC 1.1.1.35). Catalysed by 3-hydroxyacyl-CoA dehydrogenase / enoyl-CoA hydratase / 3-hydroxybutyryl-CoA epimerase: Psyc_1399; 3-hydroxyacyl-CoA dehydrogenase / enoyl-CoA hydratase / 3-hydroxybutyryl-CoA epimerase / enoyl-CoA isomerase: fadB.
  3-Oxopimeloyl-CoA <=> Glutaryl-CoA. 3-Oxopimeloyl-CoA + CoA <=> Glutaryl-CoA + Acetyl-CoA (R05586, EC 2.3.1.16). Catalysed by acetyl-CoA acyltransferase: fadA.
  Ammonia <=> L-Glutamine. ATP + L-Glutamate + Ammonia <=> ADP + Orthophosphate + L-Glutamine (R00253, EC 6.3.1.2). Catalysed by glutamine synthetase: glnA (Psyc_0975).
  O-Succinyl-L-homoserine + Hydrogen sulfide <=> L-Homocysteine + Succinate (R01288, EC 2.5.1.-). Catalysed by O-succinylhomoserine sulfhydrylase: metZ (Psyc_0792).
  D-Glucose 1-phosphate <=> UDP-glucose. UTP + D-Glucose 1-phosphate <=> Diphosphate + UDP-glucose (R00289, EC 2.7.7.9). Catalysed by UTP--glucose-1-phosphate uridylyltransferase: galU (Psyc_0108).
  UDP-glucose <=> UDP-glucuronate. UDP-glucose + H2O + 2 NAD+ <=> UDP-glucuronate + 2 NADH + 2 H+ (R00286, EC 1.1.1.22). Catalysed by UDPglucose 6-dehydrogenase: Psyc_0110.
  O-Phospho-L-serine <=> L-Serine. O-Phospho-L-serine + H2O <=> L-Serine + Orthophosphate (R00582, EC 3.1.3.3). Catalysed by phosphoserine phosphatase: serB (Psyc_1857).
  Ethanol <=> Acetaldehyde. Ethanol + NAD+ <=> Acetaldehyde + NADH + H+ (R00754, EC 1.1.1.1). Catalysed by S-(hydroxymethyl)glutathione dehydrogenase / alcohol dehydrogenase: adhC; alcohol / (R,R)-butanediol / aldehyde dehydrogenase: adh.
  D-Fructose 1-phosphate <=> Glycerone phosphate. D-Fructose 1-phosphate <=> Glycerone phosphate + D-Glyceraldehyde (R02568, EC 4.1.2.13). Catalysed by fructose-bisphosphate aldolase, class I: Psyc_0085; fructose-bisphosphate aldolase, class II: fba.
  Pyridoxamine <=> Pyridoxal. Pyridoxamine + H2O + Oxygen <=> Pyridoxal + Ammonia + Hydrogen peroxide (R01710, EC 1.4.3.5). Catalysed by pyridoxamine 5'-phosphate oxidase: pdxH (Psyc_1358).
  Pyridoxine <=> Pyridoxal. Pyridoxine + Oxygen <=> Pyridoxal + Hydrogen peroxide (R01711, EC 1.4.3.5). Catalysed by pyridoxamine 5'-phosphate oxidase: pdxH.
  L-Homoserine <=> O-Phospho-L-homoserine. ATP + L-Homoserine <=> ADP + O-Phospho-L-homoserine (R01771, EC 2.7.1.39). Catalysed by homoserine kinase type II: thrB (Psyc_2067).
  O-Phospho-L-homoserine <=> L-Threonine. O-Phospho-L-homoserine + H2O <=> L-Threonine + Orthophosphate (R01466, EC 4.2.3.1). Catalysed by threonine synthase: thrC (Psyc_2137).
  L-Homoserine <=> L-Aspartate 4-semialdehyde. L-Homoserine + NAD+ <=> L-Aspartate 4-semialdehyde + NADH + H+ (R01773, EC 1.1.1.3). Catalysed by homoserine dehydrogenase: hom (Psyc_0253).
  L-Homoserine <=> L-Aspartate 4-semialdehyde. L-Homoserine + NADP+ <=> L-Aspartate 4-semialdehyde + NADPH + H+ (R01775, EC 1.1.1.3). Catalysed by homoserine dehydrogenase: hom.
  L-Homoserine <=> O-Succinyl-L-homoserine. Succinyl-CoA + L-Homoserine <=> CoA + O-Succinyl-L-homoserine (R01777, EC 2.3.1.46). Catalysed by homoserine O-acetyltransferase/O-succinyltransferase: metX (Psyc_0375).
  N-Succinyl-LL-2,6-diaminoheptanedioate <=> LL-2,6-Diaminoheptanedioate. N-Succinyl-LL-2,6-diaminoheptanedioate + H2O <=> Succinate + LL-2,6-Diaminoheptanedioate (R02734, EC 3.5.1.18). Catalysed by succinyl-diaminopimelate desuccinylase: dapE (Psyc_0561).
  LL-2,6-Diaminoheptanedioate <=> meso-2,6-Diaminoheptanedioate (R02735, EC 5.1.1.7). Catalysed by diaminopimelate epimerase: dapF (Psyc_0200).
  meso-2,6-Diaminoheptanedioate <=> L-Lysine. meso-2,6-Diaminoheptanedioate <=> L-Lysine + CO2 (R00451, EC 4.1.1.20). Catalysed by diaminopimelate decarboxylase: lysA (Psyc_0199).
  2-Carboxy-2,5-dihydro-5-oxofuran-2-acetate <=> 2-Oxo-2,3-dihydrofuran-5-acetate. 2-Carboxy-2,5-dihydro-5-oxofuran-2-acetate <=> 2-Oxo-2,3-dihydrofuran-5-acetate + CO2 (R03470, EC 4.1.1.44). Catalysed by 4-carboxymuconolactone decarboxylase: Psyc_0750.
  3-Hydroxy-3-(4-methylpent-3-en-1-yl)glutaryl-CoA <=> 7-Methyl-3-oxo-6-octenoyl-CoA. 3-Hydroxy-3-(4-methylpent-3-en-1-yl)glutaryl-CoA <=> 7-Methyl-3-oxo-6-octenoyl-CoA + Acetate (R08090, EC 4.1.3.4). Catalysed by hydroxymethylglutaryl-CoA lyase: mvaB (Psyc_0312).
  7-Methyl-3-oxo-6-octenoyl-CoA <=> 5-Methylhex-4-enoyl-CoA + Acetyl-CoA. 7-Methyl-3-oxo-6-octenoyl-CoA + CoA <=> 5-Methylhex-4-enoyl-CoA + Acetyl-CoA (R08091, EC 2.3.1.16). Catalysed by acetyl-CoA acyltransferase: fadA.
  (2E)-5-Methylhexa-2,4-dienoyl-CoA <=> 3-Hydroxy-5-methylhex-4-enoyl-CoA. (2E)-5-Methylhexa-2,4-dienoyl-CoA + H2O <=> 3-Hydroxy-5-methylhex-4-enoyl-CoA (R08093, EC 4.2.1.17). Catalysed by enoyl-CoA hydratase: Psyc_1171; 3-hydroxyacyl-CoA dehydrogenase / enoyl-CoA hydratase / 3-hydroxybutyryl-CoA epimerase: Psyc_1399; 3-hydroxyacyl-CoA dehydrogenase / enoyl-CoA hydratase / 3-hydroxybutyryl-CoA epimerase / enoyl-CoA isomerase: fadB.
  3-Hydroxy-5-methylhex-4-enoyl-CoA <=> 5-Methyl-3-oxo-4-hexenoyl-CoA. 3-Hydroxy-5-methylhex-4-enoyl-CoA + NAD+ <=> 5-Methyl-3-oxo-4-hexenoyl-CoA + NADH + H+ (R08094, EC 1.1.1.35). Catalysed by 3-hydroxyacyl-CoA dehydrogenase / enoyl-CoA hydratase / 3-hydroxybutyryl-CoA epimerase: Psyc_1399; 3-hydroxyacyl-CoA dehydrogenase / enoyl-CoA hydratase / 3-hydroxybutyryl-CoA epimerase / enoyl-CoA isomerase: fadB.
  5-Methyl-3-oxo-4-hexenoyl-CoA <=> 3-Methylcrotonyl-CoA. 5-Methyl-3-oxo-4-hexenoyl-CoA + CoA <=> 3-Methylcrotonyl-CoA + Acetyl-CoA (R08095, EC 2.3.1.16). Catalysed by acetyl-CoA acyltransferase: fadA.
  O-Phospho-L-serine <=> 3-Phosphonooxypyruvate. O-Phospho-L-serine + 2-Oxoglutarate <=> 3-Phosphonooxypyruvate + L-Glutamate (R04173, EC 2.6.1.52). Catalysed by phosphoserine aminotransferase: serC (Psyc_1036).
  2,3,4,5-Tetrahydrodipicolinate <=> (2S,4S)-4-Hydroxy-2,3,4,5-tetrahydrodipicolinate. 2,3,4,5-Tetrahydrodipicolinate + NAD+ + H2O <=> (2S,4S)-4-Hydroxy-2,3,4,5-tetrahydrodipicolinate + NADH + H+ (R04198, EC 1.17.1.8). Catalysed by 4-hydroxy-tetrahydrodipicolinate reductase: dapB (Psyc_0028).
  2,3,4,5-Tetrahydrodipicolinate <=> (2S,4S)-4-Hydroxy-2,3,4,5-tetrahydrodipicolinate. 2,3,4,5-Tetrahydrodipicolinate + NADP+ + H2O <=> (2S,4S)-4-Hydroxy-2,3,4,5-tetrahydrodipicolinate + NADPH + H+ (R04199, EC 1.17.1.8). Catalysed by 4-hydroxy-tetrahydrodipicolinate reductase: dapB.
  2,3,4,5-Tetrahydrodipicolinate <=> N-Succinyl-2-L-amino-6-oxoheptanedioate. Succinyl-CoA + 2,3,4,5-Tetrahydrodipicolinate + H2O <=> CoA + N-Succinyl-2-L-amino-6-oxoheptanedioate (R04365, EC 2.3.1.117). Catalysed by 2,3,4,5-tetrahydropyridine-2,6-dicarboxylate N-succinyltransferase: dapD (Psyc_0737).
  N-Succinyl-LL-2,6-diaminoheptanedioate <=> N-Succinyl-2-L-amino-6-oxoheptanedioate. N-Succinyl-LL-2,6-diaminoheptanedioate + 2-Oxoglutarate <=> N-Succinyl-2-L-amino-6-oxoheptanedioate + L-Glutamate (R04475, EC 2.6.1.17). Catalysed by acetylornithine/N-succinyldiaminopimelate aminotransferase: argD (Psyc_1057); N-succinyldiaminopimelate aminotransferase: Psyc_0393.
  Chloroacetaldehyde <=> Chloroacetic acid. Chloroacetaldehyde + NAD+ + H2O <=> Chloroacetic acid + NADH + H+ (R05286, EC 1.2.1.3). Catalysed by aldehyde dehydrogenase (NAD+): Psyc_1350.
  Chloroacetic acid <=> Glycolate. Chloroacetic acid + H2O <=> Glycolate + Hydrochloric acid (R05287, EC 3.8.1.2). Catalysed by 2-haloacid dehalogenase: Psyc_1396.
  trans-3-Chloro-2-propene-1-ol <=> trans-3-Chloroallyl aldehyde. trans-3-Chloro-2-propene-1-ol + NAD+ <=> trans-3-Chloroallyl aldehyde + NADH + H+ (R05233, EC 1.1.1.1). Catalysed by S-(hydroxymethyl)glutathione dehydrogenase / alcohol dehydrogenase: adhC.
  trans-3-Chloroallyl aldehyde <=> trans-3-Chloroacrylic acid. trans-3-Chloroallyl aldehyde + H2O <=> trans-3-Chloroacrylic acid + 2 H+ (R05237, EC 1.2.1.3). Catalysed by aldehyde dehydrogenase (NAD+): Psyc_1350.
  cis-3-Chloro-2-propene-1-ol <=> cis-3-Chloroallyl aldehyde. cis-3-Chloro-2-propene-1-ol + NAD+ <=> cis-3-Chloroallyl aldehyde + NADH + H+ (R05234, EC 1.1.1.1). Catalysed by S-(hydroxymethyl)glutathione dehydrogenase / alcohol dehydrogenase: adhC.
  cis-3-Chloroallyl aldehyde <=> cis-3-Chloroacrylic acid. cis-3-Chloroallyl aldehyde + H2O <=> cis-3-Chloroacrylic acid + 2 H+ (R05238, EC 1.2.1.3). Catalysed by aldehyde dehydrogenase (NAD+): Psyc_1350.
  Benzoylacetyl-CoA <=> Benzoyl-CoA. Benzoylacetyl-CoA + CoA <=> Benzoyl-CoA + Acetyl-CoA (R05506, EC 2.3.1.16). Catalysed by acetyl-CoA acyltransferase: fadA.
  1-Hydroxymethylnaphthalene <=> 1-Naphthaldehyde. 1-Hydroxymethylnaphthalene + NAD+ <=> 1-Naphthaldehyde + NADH + H+ (R06917, EC 1.1.1.1). Catalysed by S-(hydroxymethyl)glutathione dehydrogenase / alcohol dehydrogenase: adhC.
  (2-Naphthyl)methanol <=> 2-Naphthaldehyde. (2-Naphthyl)methanol + NAD+ <=> 2-Naphthaldehyde + NADH + H+ (R06927, EC 1.1.1.1). Catalysed by S-(hydroxymethyl)glutathione dehydrogenase / alcohol dehydrogenase: adhC.
  Trinitrotoluene <=> 4-Hydroxylamino-2,6-dinitrotoluene. Trinitrotoluene + 2 NADPH + 2 H+ <=> 4-Hydroxylamino-2,6-dinitrotoluene + 2 NADP+ + H2O (R08014, EC 1.-.-.-). Catalysed by N-ethylmaleimide reductase: nemA (Psyc_0182), Psyc_1093.
  Trinitrotoluene <=> 4-Hydroxylamino-2,6-dinitrotoluene. Trinitrotoluene + 2 NADH + 2 H+ <=> 4-Hydroxylamino-2,6-dinitrotoluene + 2 NAD+ + H2O (R08017, EC 1.-.-.-). Catalysed by N-ethylmaleimide reductase: nemA, Psyc_1093.
  Trinitrotoluene <=> 2-Hydroxylamino-4,6-dinitrotoluene. Trinitrotoluene + 2 NADH + 2 H+ <=> 2-Hydroxylamino-4,6-dinitrotoluene + 2 NAD+ + H2O (R08042, EC 1.-.-.-). Catalysed by N-ethylmaleimide reductase: nemA, Psyc_1093.
  Ethanol <=> Acetaldehyde. Ethanol + Ubiquinone <=> Acetaldehyde + Ubiquinol (R09479, EC 1.1.5.5). Catalysed by alcohol dehydrogenase (quinone), cytochrome c subunit: Psyc_1440.
  D-erythro-3-Hydroxyaspartate <=> Glyoxylate + Glycine. D-erythro-3-Hydroxyaspartate <=> Glycine + Glyoxylate (R09718, EC 4.1.3.41). Catalysed by 3-hydroxy-D-aspartate aldolase: dhaa (Psyc_1390).
  D-erythro-3-Hydroxyaspartate <=> Iminoaspartate. D-erythro-3-Hydroxyaspartate <=> Iminoaspartate + H2O (R13464, EC 4.2.1.184). Catalysed by (3S)-3-hydroxy-D-aspartate dehydratase: tdcB (Psyc_1389).
  3,24-Dioxocholest-4-en-26-oyl-CoA <=> 3-Oxochol-4-en-24-oyl-CoA. 3,24-Dioxocholest-4-en-26-oyl-CoA + CoA <=> 3-Oxochol-4-en-24-oyl-CoA + Propanoyl-CoA (R13467, EC 2.3.1.16). Catalysed by acetyl-CoA acyltransferase: fadA.
  3,22-Dioxochol-4-en-24-oyl-CoA <=> 3-Oxopregnene-20-carboxyl-CoA. 3,22-Dioxochol-4-en-24-oyl-CoA + CoA <=> 3-Oxopregnene-20-carboxyl-CoA + Acetyl-CoA (R13471, EC 2.3.1.16). Catalysed by acetyl-CoA acyltransferase: fadA.
  3-[(3aS,4S,5R,7aS)-5-Hydroxy-7a-methyl-1-oxooctahydro-1H-inden-4-yl]-3-oxopropanoyl-CoA <=> (3aS,4S,5R,7aS)-5-Hydroxy-7a-methyl-1-oxooctahydro-1H-indene-4-carboxyl-CoA + Acetyl-CoA. 3-[(3aS,4S,5R,7aS)-5-Hydroxy-7a-methyl-1-oxooctahydro-1H-inden-4-yl]-3-oxopropanoyl-CoA + CoA <=> (3aS,4S,5R,7aS)-5-Hydroxy-7a-methyl-1-oxooctahydro-1H-indene-4-carboxyl-CoA + Acetyl-CoA (R13479, EC 2.3.1.16). Catalysed by acetyl-CoA acyltransferase: fadA.
  9-Carboxy-6-methyl-3,7-dioxononanoyl-CoA <=> 7-Carboxy-4-methyl-5-oxoheptanoyl-CoA. 9-Carboxy-6-methyl-3,7-dioxononanoyl-CoA + CoA <=> 7-Carboxy-4-methyl-5-oxoheptanoyl-CoA + Acetyl-CoA (R13483, EC 2.3.1.16). Catalysed by acetyl-CoA acyltransferase: fadA.

[Other genes on the map]
  Psyc_1482: putative ferredoxin, 2Fe-2S type [K04755]
  ocd (Psyc_1391): ornithine cyclodeaminase [K28178; EC 1.4.1.29]

[Modules complete in this genome]
  Pentose phosphate pathway, non-oxidative phase, fructose-6P => ribose-5P (M00007)
  Phosphate acetyltransferase-acetate kinase pathway, acetyl-CoA => acetate (M00579)
  CAM (Crassulacean acid metabolism), dark (M00168)
  Methylcitrate cycle (M00982)
